De Novo Triacylglycerol Biosynthesis TG(20:0/i-22:0/a-13:0) (SMP0160052)

Organism: Bos taurus
Category: Metabolite Pathway / Metabolic
Propagated by homology from SMP0034372

Description:
A triglyceride (TG, triacylglycerol, TAG, or triacylglyceride) is an ester derived from glycerol and three fatty acids. Triglycerides are the main constituents of body fat in humans and other animals, as well as vegetable fat. They are also present in the blood to enable the bidirectional transference of adipose fat and blood glucose from the liver, and are a major component of human skin oils. (Wikipedia) De novo biosynthesis of triglycerides is also known as the phosphatidic acid pathway, and it is mainly associated with the liver and adipose tissue. All membrane-localized enzymes are coloured dark green in the image. First, dihydroxyacetone phosphate (or glycerone phosphate) from glycolysis is used by the cytosolic enzyme glycerol-3-phosphate dehydrogenase [NAD(+)] to synthesize sn-glycerol 3-phosphate. Second, the mitochondrial outer membrane enzyme glycerol-3-phosphate acyltransferase esterifies an acyl-group to the sn-1 position of sn-glycerol 3-phosphate to form 1-acyl-sn-glycerol 3-phosphate (lysophosphatidic acid or LPA). The next three steps are localized to the endoplasmic reticulum membrane. The enzyme 1-acyl-sn-glycerol-3-phosphate acyltransferase converts LPA into phosphatidic acid (1,2-diacyl-sn-glycerol 3-phosphate) by esterifying an acyl-group to the sn-2 position of the glycerol backbone. Next, magnesium-dependent phosphatidate phosphatase catalyzes the conversion of phosphatidic acid into diacylglycerol. Last, the enzyme diacylglycerol O-acyltransferase synthesizes triacylglycerol from diacylglycerol and a fatty acyl-CoA.

Reactions among these elements:
1. Dihydroxyacetone phosphate + NADH => Glycerol 3-phosphate + NAD; catalysed by Glycerol-3-phosphate dehydrogenase [NAD(+)], cytoplasmic (GPD1)
2. Eicosanoyl-CoA + Glycerol 3-phosphate => Coenzyme A + LysoPA(20:0/0:0); catalysed by Glycerol-3-phosphate acyltransferase (GNPAT)
3. LysoPA(20:0/0:0) + Isodocosanoyl-CoA => Coenzyme A + PA(20:0/i-22:0); catalysed by 1-Acyl-sn-glycerol-3-phosphate acyltransferase (AGPAT1)
4. PA(20:0/i-22:0) + Water => DG(20:0/i-22:0/0:0) + Phosphate; catalysed by Phosphatidate phosphatase
5. DG(20:0/i-22:0/0:0) + Anteisotridecanoyl-CoA => TG(20:0/i-22:0/a-13:0) + Coenzyme A; catalysed by Diacylglycerol O-acyltransferase

Proteins:
Glycerol-3-phosphate dehydrogenase [NAD(+)], cytoplasmic (GPD1, Q5EA88)

Metabolites:
Anteisotridecanoyl-CoA; Coenzyme A; DG(20:0/i-22:0/0:0); Dihydroxyacetone phosphate; Eicosanoyl-CoA; Glycerol 3-phosphate; Hydrogen Ion; Isodocosanoyl-CoA; LysoPA(20:0/0:0); NAD; NADH; PA(20:0/i-22:0); Phosphate; TG(20:0/i-22:0/a-13:0); Water

References:
PMID 16305752, PMID 16276094, PMID 11860120, PMID 19393038, PMID 11827942, PMID 12077321